# Cardiolipin Biosynthesis CL(16:0/22:6(4Z,7Z,10Z,13Z,16Z,19Z)/18:0/22:6(4Z,7Z,10Z,13Z,16Z,19Z)) (SMP0092927, PW093948)

Organism: Rattus norvegicus
Category: Metabolic

## Summary
Cardiolipin (CL) is an important component of the inner mitochondrial membrane where it constitutes about 20% of the total lipid composition. It is essential for the optimal function of numerous enzymes that are involved in mitochondrial energy metabolism (Wikipedia). Cardiolipin biosynthesis occurs mainly in the mitochondria, but there also exists an alternative synthesis route for CDP-diacylglycerol that takes place in the endoplasmic reticulum. This second route may supplement this pathway. All membrane-localized enzymes are coloured dark green in the image. First, dihydroxyacetone phosphate (or glycerone phosphate) from glycolysis is used by the cytosolic enzyme glycerol-3-phosphate dehydrogenase [NAD(+)] to synthesize sn-glycerol 3-phosphate. Second, the mitochondrial outer membrane enzyme glycerol-3-phosphate acyltransferase esterifies an acyl-group to the sn-1 position of sn-glycerol 3-phosphate to form 1-acyl-sn-glycerol 3-phosphate (lysophosphatidic acid or LPA). Third, the enzyme 1-acyl-sn-glycerol-3-phosphate acyltransferase converts LPA into phosphatidic acid (PA or 1,2-diacyl-sn-glycerol 3-phosphate) by esterifying an acyl-group to the sn-2 position of the glycerol backbone. PA is then transferred to the inner mitochondrial membrane to continue cardiolipin synthesis. Fourth, magnesium-dependent phosphatidate cytidylyltransferase catalyzes the conversion of PA into CDP-diacylglycerol. Fifth, CDP-diacylglycerol--glycerol-3-phosphate 3-phosphatidyltransferase synthesizes phosphatidylglycerophosphate (PGP). Sixth, phosphatidylglycerophosphatase and protein-tyrosine phosphatase dephosphorylates PGP to form phosphatidylglycerol (PG). Last, cardiolipin synthase catalyzes the synthesis of cardiolipin by transferring a phosphatidyl group from a second CDP-diacylglycerol to PG. It requires a divalent metal cation cofactor.

## Steps
1. NADH + Dihydroxyacetone phosphate + Hydrogen Ion => NAD + Glycerol 3-phosphate; enzyme: Glycerol-3-phosphate dehydrogenase [NAD(+)], cytoplasmic (Gpd1l)
2. Palmityl-CoA + Glycerol 3-phosphate => Coenzyme A + LPA(16:0/0:0); enzyme: Glycerol-3-phosphate acyltransferase 2, mitochondrial (Gpat2)
3. Docosahexaenoyl-CoA + LPA(16:0/0:0) => Coenzyme A + PA(16:0/22:6(4Z,7Z,10Z,13Z,16Z,19Z)); enzyme: 1-acylglycerol-3-phosphate O-acyltransferase 1
4. Transport: PA(16:0/22:6(4Z,7Z,10Z,13Z,16Z,19Z)) [Mitochondrial Outer Membrane] => PA(16:0/22:6(4Z,7Z,10Z,13Z,16Z,19Z)) [Mitochondrial Inner Membrane]
5. Cytidine triphosphate + PA(16:0/22:6(4Z,7Z,10Z,13Z,16Z,19Z)) => CDP-DG(16:0/22:6(4Z,7Z,10Z,13Z,16Z,19Z)) + Pyrophosphate; enzyme: Phosphatidate cytidylyltransferase (Cds2); EC 2.7.7.41
6. CDP-DG(16:0/22:6(4Z,7Z,10Z,13Z,16Z,19Z)) + Glycerol 3-phosphate => Cytidine monophosphate + PGP(16:0/22:6(4Z,7Z,10Z,13Z,16Z,19Z)); enzyme: CDP-diacylglycerol--glycerol-3-phosphate 3-phosphatidyltransferase (Pgs1); EC 2.7.8.5
7. Water + PGP(16:0/22:6(4Z,7Z,10Z,13Z,16Z,19Z)) => PG(16:0/22:6(4Z,7Z,10Z,13Z,16Z,19Z)) + Phosphate; enzyme: Phosphatidylglycerophosphatase and protein-tyrosine phosphatase 1 (Ptpmt1)
8. CDP-DG(18:0/22:6(4Z,7Z,10Z,13Z,16Z,19Z)) + PG(16:0/22:6(4Z,7Z,10Z,13Z,16Z,19Z)) => Cytidine monophosphate + CL(16:0/22:6(4Z,7Z,10Z,13Z,16Z,19Z)/18:0/22:6(4Z,7Z,10Z,13Z,16Z,19Z)); enzyme: Cardiolipin synthase (CMP-forming) (Crls1)

## Linked pathways
Glycolysis via Dihydroxyacetone phosphate

## Proteins
Phosphatidate cytidylyltransferase (Cds2, G3V8W2); Phosphatidylglycerophosphatase and protein-tyrosine phosphatase 1 (Ptpmt1, G3V7B6); CDP-diacylglycerol--glycerol-3-phosphate 3-phosphatidyltransferase (Pgs1, D4A5W8); Cardiolipin synthase (CMP-forming) (Crls1, Q5U2V5); Glycerol-3-phosphate dehydrogenase [NAD(+)] (Gpd1l, D3ZAP9); Glycerol-3-phosphate acyltransferase 2, mitochondrial (Gpat2, D3ZI76); 1-acylglycerol-3-phosphate O-acyltransferase 1

## Metabolites
CDP-DG(16:0/22:6(4Z,7Z,10Z,13Z,16Z,19Z)); CDP-DG(18:0/22:6(4Z,7Z,10Z,13Z,16Z,19Z)); CL(16:0/22:6(4Z,7Z,10Z,13Z,16Z,19Z)/18:0/22:6(4Z,7Z,10Z,13Z,16Z,19Z)); Coenzyme A; Cytidine monophosphate; Cytidine triphosphate; Dihydroxyacetone phosphate; Docosahexaenoyl-CoA; Glycerol 3-phosphate; Hydrogen Ion; LPA(16:0/0:0); NAD; NADH; PA(16:0/22:6(4Z,7Z,10Z,13Z,16Z,19Z)); PG(16:0/22:6(4Z,7Z,10Z,13Z,16Z,19Z)); PGP(16:0/22:6(4Z,7Z,10Z,13Z,16Z,19Z)); Palmityl-CoA; Phosphate; Pyrophosphate; Water